One subsystem of C_beijerinckii_791 (DriesClose/Validation-PaRMMoSaHN), a genome-scale metabolic model of an organism or community that the file does not name: 11 reactions and 2 genes.

1. ATP:NAD+ 2'-phosphotransferase, EC 2.7.1.23
   ATP + NAD → H+ + ADP + NADP  (cytosol)
   Genes: HFBJIN_08805

2. Glycerone phosphate phosphohydrolase (alkaline optimum), EC 3.1.3.2
   H2O + Glycerone-phosphate → Phosphate + Glycerone  (cytosol)
   Genes: HFBJIN_02125

3. thiamin monophosphate phosphohydrolase, EC 3.1.3.2
   H2O + Thiamine phosphate → Phosphate + Thiamin  (cytosol)
   Genes: HFBJIN_02125

4. 4-Nitrophenyl phosphate phosphohydrolase, EC 3.1.3.2
   H2O + 4-Nitrophenyl phosphate → Phosphate + PNP  (cytosol)
   Genes: HFBJIN_02125

5. 2-Amino-4-hydroxy-6-(erythro-1,2,3-trihydroxypropyl) dihydropteridine triphosphate phosphohydrolase (alkaline optimum), EC 3.1.3.2, 3.1.3.1
   3 H2O + 7,8-Dihydroneopterin 3'-triphosphate → 3 Phosphate + 2 H+ + Dihydroneopterin  (cytosol)
   Genes: HFBJIN_02125

6. NAD kinase (GTP), EC 2.7.1.23
   NAD + GTP → H+ + NADP + GDP  (cytosol)
   Genes: HFBJIN_08805

7. NAD kinase (dATP), EC 2.7.1.23
   NAD + dATP → H+ + NADP + dADP  (cytosol)
   Genes: HFBJIN_08805

8. NAD kinase (dGTP), EC 2.7.1.23
   NAD + dGTP → H+ + NADP + dGDP  (cytosol)
   Genes: HFBJIN_08805

9. NAD kinase (dCTP), EC 2.7.1.23
   NAD + dCTP → H+ + NADP + dCDP  (cytosol)
   Genes: HFBJIN_08805

10. NAD kinase (dTTP), EC 2.7.1.23
   NAD + TTP → H+ + NADP + dTDP  (cytosol)
   Genes: HFBJIN_08805

11. alkaline phosphatase, EC 3.1.3.2, 3.1.3.1
   H2O + ethylphosphate → Phosphate + Ethanol  (cytosol)
   Genes: HFBJIN_02125

Genes: HFBJIN_08805, HFBJIN_02125

Subsystem: NAD phosphorylation and dephosphorylation